One subsystem of AA2 (Toepfer-Lab/C7-maize-syncom), a genome-scale metabolic model of an organism or community that the file does not name: 32 reactions and 45 genes.
The model file names no subsystems; reactions are grouped by the subsystem or pathway that their identifiers have in BiGG, VMH, KEGG or MetaCyc, so a group may be only a fragment of its pathway.

- 4-Aminobutanoate [periplasm] + ATP [cytosol] + H2O [cytosol] → 4-Aminobutanoate [cytosol] + ADP [cytosol] + H+ [cytosol] + Phosphate [cytosol]. GABA transport via ABC system  periplasm, encoded by WP_007878228.1 and WP_007878229.1 and WP_064321461.1 and WP_079213142.1.
- L-alanine-L-glutamate [periplasm] + ATP [cytosol] + H2O [cytosol] → L-alanine-L-glutamate [cytosol] + ADP [cytosol] + H+ [cytosol] + Phosphate [cytosol]. L Alaninylglutamate  LalaLglu  transport via ABC system  periplasm, encoded by (WP_007876099.1 and WP_007876101.1 and WP_079212157.1 and WP_079212480.1) or (WP_007876099.1 and WP_007876101.1 and WP_007876103.1 and WP_079212157.1 and WP_079212480.1) or (WP_007876099.1 and WP_007876101.1 and WP_079212157.1 and WP_079212480.1 and WP_079213909.1).
- L alaninylhistidine [periplasm] + ATP [cytosol] + H2O [cytosol] → ADP [cytosol] + L alaninylhistidine [cytosol] + H+ [cytosol] + Phosphate [cytosol]. L Alaninylhistidine  Ala His  transport via ABC system  periplasm, encoded by (WP_007876099.1 and WP_007876101.1 and WP_079212157.1 and WP_079212480.1) or (WP_007876099.1 and WP_007876101.1 and WP_007876103.1 and WP_079212157.1 and WP_079212480.1) or (WP_007876099.1 and WP_007876101.1 and WP_079212157.1 and WP_079212480.1 and WP_079213909.1).
- L alaninylleucine [periplasm] + ATP [cytosol] + H2O [cytosol] → ADP [cytosol] + L alaninylleucine [cytosol] + H+ [cytosol] + Phosphate [cytosol]. L Alaninylleucine  Ala Leu  transport via ABC system  periplasm, encoded by (WP_007876099.1 and WP_007876101.1 and WP_079212157.1 and WP_079212480.1) or (WP_007876099.1 and WP_007876101.1 and WP_007876103.1 and WP_079212157.1 and WP_079212480.1) or (WP_007876099.1 and WP_007876101.1 and WP_079212157.1 and WP_079212480.1 and WP_079213909.1).
- L alaninylthreonine [periplasm] + ATP [cytosol] + H2O [cytosol] → ADP [cytosol] + L alaninylthreonine [cytosol] + H+ [cytosol] + Phosphate [cytosol]. L Alaninylthreonine  Ala thr  transport via ABC system  periplasm, encoded by (WP_007876099.1 and WP_007876101.1 and WP_079212157.1 and WP_079212480.1) or (WP_007876099.1 and WP_007876101.1 and WP_007876103.1 and WP_079212157.1 and WP_079212480.1) or (WP_007876099.1 and WP_007876101.1 and WP_079212157.1 and WP_079212480.1 and WP_079213909.1).
- L alaninyltryptophan [periplasm] + ATP [cytosol] + H2O [cytosol] → ADP [cytosol] + L alaninyltryptophan [cytosol] + H+ [cytosol] + Phosphate [cytosol]. L Alaninyltryptophan  Ala Trp  transport via ABC system  periplasm, encoded by (WP_007876099.1 and WP_007876101.1 and WP_079212157.1 and WP_079212480.1) or (WP_007876099.1 and WP_007876101.1 and WP_007876103.1 and WP_079212157.1 and WP_079212480.1) or (WP_007876099.1 and WP_007876101.1 and WP_079212157.1 and WP_079212480.1 and WP_079213909.1).
- ATP [cytosol] + Beta alanylL alanine [periplasm] + H2O [cytosol] → ADP [cytosol] + Beta alanylL alanine [cytosol] + H+ [cytosol] + Phosphate [cytosol]. Beta alanyl L alanine transport via ABC system  periplasm, encoded by (WP_007876099.1 and WP_007876101.1 and WP_079212157.1 and WP_079212480.1) or (WP_007876099.1 and WP_007876101.1 and WP_007876103.1 and WP_079212157.1 and WP_079212480.1) or (WP_007876099.1 and WP_007876101.1 and WP_079212157.1 and WP_079212480.1 and WP_079213909.1).
- ATP [cytosol] + Beta alanyl beta alanine [periplasm] + H2O [cytosol] → ADP [cytosol] + Beta alanyl beta alanine [cytosol] + H+ [cytosol] + Phosphate [cytosol]. Beta alanyl beta alanine transport via ABC system  periplasm, encoded by (WP_007876099.1 and WP_007876101.1 and WP_079212157.1 and WP_079212480.1) or (WP_007876099.1 and WP_007876101.1 and WP_007876103.1 and WP_079212157.1 and WP_079212480.1) or (WP_007876099.1 and WP_007876101.1 and WP_079212157.1 and WP_079212480.1 and WP_079213909.1).
- ATP [cytosol] + Beta alanylL glycine [periplasm] + H2O [cytosol] → ADP [cytosol] + Beta alanylL glycine [cytosol] + H+ [cytosol] + Phosphate [cytosol]. Beta alanyl L glycine transport via ABC system  periplasm, encoded by (WP_007876099.1 and WP_007876101.1 and WP_079212157.1 and WP_079212480.1) or (WP_007876099.1 and WP_007876101.1 and WP_007876103.1 and WP_079212157.1 and WP_079212480.1) or (WP_007876099.1 and WP_007876101.1 and WP_079212157.1 and WP_079212480.1 and WP_079213909.1).
- ATP [cytosol] + Beta alanylL leucine [periplasm] + H2O [cytosol] → ADP [cytosol] + Beta alanylL leucine [cytosol] + H+ [cytosol] + Phosphate [cytosol]. Beta alanyl L leucine transport via ABC system  periplasm, encoded by (WP_007876099.1 and WP_007876101.1 and WP_079212157.1 and WP_079212480.1) or (WP_007876099.1 and WP_007876101.1 and WP_007876103.1 and WP_079212157.1 and WP_079212480.1) or (WP_007876099.1 and WP_007876101.1 and WP_079212157.1 and WP_079212480.1 and WP_079213909.1).
- ATP [cytosol] + Beta Alaninamide [periplasm] + H2O [cytosol] → ADP [cytosol] + Beta Alaninamide [cytosol] + H+ [cytosol] + Phosphate [cytosol]. Beta alanyl L alanine transport via ABC system  periplasm, encoded by (WP_007876099.1 and WP_007876101.1 and WP_079212157.1 and WP_079212480.1) or (WP_007876099.1 and WP_007876101.1 and WP_007876103.1 and WP_079212157.1 and WP_079212480.1) or (WP_007876099.1 and WP_007876101.1 and WP_079212157.1 and WP_079212480.1 and WP_079213909.1).
- ATP [cytosol] + L-Carnosine [periplasm] + H2O [cytosol] → ADP [cytosol] + L-Carnosine [cytosol] + H+ [cytosol] + Phosphate [cytosol]. Carnosine transport via ABC system  periplasm, encoded by (WP_007876099.1 and WP_007876101.1 and WP_079212157.1 and WP_079212480.1) or (WP_007876099.1 and WP_007876101.1 and WP_007876103.1 and WP_079212157.1 and WP_079212480.1) or (WP_007876099.1 and WP_007876101.1 and WP_079212157.1 and WP_079212480.1 and WP_079213909.1).
- ATP [cytosol] + Choline sulfate [periplasm] + H2O [cytosol] → ADP [cytosol] + Choline sulfate [cytosol] + H+ [cytosol] + Phosphate [cytosol]. Choline sulfate ABC transporter, encoded by WP_079213802.1.
- ATP [cytosol] + H2O [cytosol] + D Leucine [periplasm] → ADP [cytosol] + H+ [cytosol] + D Leucine [cytosol] + Phosphate [cytosol]. D leucine transport via ABC system  periplasm, no gene assigned.
- ATP [cytosol] + H2O [cytosol] + D-Lysine [periplasm] → ADP [cytosol] + H+ [cytosol] + D-Lysine [cytosol] + Phosphate [cytosol]. D lysine transport via ABC system  periplasm, encoded by (WP_007874831.1 and WP_007877709.1 and WP_079213391.1) or (WP_007874829.1 and WP_007879349.1 and WP_039859731.1 and WP_079210567.1) or (WP_007874831.1 and WP_007877612.1 and WP_007877709.1 and WP_079213391.1).
- ATP [cytosol] + N,N-Dimethylglycine [periplasm] + H2O [cytosol] → ADP [cytosol] + N,N-Dimethylglycine [cytosol] + H+ [cytosol] + Phosphate [cytosol]. Glycine betaine transport via ABC system  periplasm, encoded by WP_079212155.1 and WP_079212156.1 and WP_231195658.1.
- ATP [cytosol] + Dimethyl sulfone [periplasm] + H2O [cytosol] → ADP [cytosol] + Dimethyl sulfone [cytosol] + H+ [cytosol] + Phosphate [cytosol]. Dimethyl sulfone transport via ABC system  periplasm, encoded by WP_079213872.1 or (WP_007879908.1 and WP_079213636.1 and WP_079213637.1).
- ATP [cytosol] + H2O [cytosol] + D Valine [periplasm] → ADP [cytosol] + H+ [cytosol] + Phosphate [cytosol] + D Valine [cytosol]. D valine transport via ABC system  periplasm, encoded by WP_007876799.1 and WP_007876804.1 and WP_039860190.1 and WP_039860196.1 and WP_079213962.1.
- ATP [cytosol] + L Ectoine [periplasm] + H2O [cytosol] → ADP [cytosol] + L Ectoine [cytosol] + H+ [cytosol] + Phosphate [cytosol]. L ectoine transport via ABC system  periplasm, encoded by WP_007879990.1 and WP_064322024.1 and WP_079213607.1 and WP_079213608.1.
- ATP [cytosol] + L glycinylglutamine [periplasm] + H2O [cytosol] → ADP [cytosol] + L glycinylglutamine [cytosol] + H+ [cytosol] + Phosphate [cytosol]. L Glycinylglutamine  Gly Gln  transport via ABC system  periplasm, encoded by (WP_007876099.1 and WP_007876101.1 and WP_079212157.1 and WP_079212480.1) or (WP_007876099.1 and WP_007876101.1 and WP_007876103.1 and WP_079212157.1 and WP_079212480.1) or (WP_007876099.1 and WP_007876101.1 and WP_079212157.1 and WP_079212480.1 and WP_079213909.1).
- ATP [cytosol] + L glycinylglutamate [periplasm] + H2O [cytosol] → ADP [cytosol] + L glycinylglutamate [cytosol] + H+ [cytosol] + Phosphate [cytosol]. L Glycinylglutamate  Gly Glu  transport via ABC system  periplasm, encoded by (WP_007876099.1 and WP_007876101.1 and WP_079212157.1 and WP_079212480.1) or (WP_007876099.1 and WP_007876101.1 and WP_007876103.1 and WP_079212157.1 and WP_079212480.1) or (WP_007876099.1 and WP_007876101.1 and WP_079212157.1 and WP_079212480.1 and WP_079213909.1).
- ATP [cytosol] + Glycylglycine [periplasm] + H2O [cytosol] → ADP [cytosol] + Glycylglycine [cytosol] + H+ [cytosol] + Phosphate [cytosol]. L Glycinilglycine  Gly Gly  transport via ABC system  periplasm, encoded by (WP_007876099.1 and WP_007876101.1 and WP_079212157.1 and WP_079212480.1) or (WP_007876099.1 and WP_007876101.1 and WP_007876103.1 and WP_079212157.1 and WP_079212480.1) or (WP_007876099.1 and WP_007876101.1 and WP_079212157.1 and WP_079212480.1 and WP_079213909.1).
- ATP [cytosol] + L Glycinylmethionine [periplasm] + H2O [cytosol] → ADP [cytosol] + L Glycinylmethionine [cytosol] + H+ [cytosol] + Phosphate [cytosol]. L Glycinylmethionine  Gly Met  transport via ABC system  periplasm, encoded by (WP_007876099.1 and WP_007876101.1 and WP_079212157.1 and WP_079212480.1) or (WP_007876099.1 and WP_007876101.1 and WP_007876103.1 and WP_079212157.1 and WP_079212480.1) or (WP_007876099.1 and WP_007876101.1 and WP_079212157.1 and WP_079212480.1 and WP_079213909.1).
- ATP [cytosol] + Glycylphenylalanine [periplasm] + H2O [cytosol] → ADP [cytosol] + Glycylphenylalanine [cytosol] + H+ [cytosol] + Phosphate [cytosol]. L Glycinilphenylalanin  Gly Phe  transport via ABC system  periplasm, encoded by (WP_007876099.1 and WP_007876101.1 and WP_079212157.1 and WP_079212480.1) or (WP_007876099.1 and WP_007876101.1 and WP_007876103.1 and WP_079212157.1 and WP_079212480.1) or (WP_007876099.1 and WP_007876101.1 and WP_079212157.1 and WP_079212480.1 and WP_079213909.1).
- ATP [cytosol] + L glycinylserine [periplasm] + H2O [cytosol] → ADP [cytosol] + L glycinylserine [cytosol] + H+ [cytosol] + Phosphate [cytosol]. L Glycinylserine  Gly Ser  transport via ABC system  periplasm, encoded by (WP_007876099.1 and WP_007876101.1 and WP_079212157.1 and WP_079212480.1) or (WP_007876099.1 and WP_007876101.1 and WP_007876103.1 and WP_079212157.1 and WP_079212480.1) or (WP_007876099.1 and WP_007876101.1 and WP_079212157.1 and WP_079212480.1 and WP_079213909.1).
- ATP [cytosol] + H2O [cytosol] + L histidinylglycine [periplasm] → ADP [cytosol] + H+ [cytosol] + L histidinylglycine [cytosol] + Phosphate [cytosol]. L Histidinylglycine  His Gly  transport via ABC system  periplasm, encoded by (WP_007876099.1 and WP_007876101.1 and WP_079212157.1 and WP_079212480.1) or (WP_007876099.1 and WP_007876101.1 and WP_007876103.1 and WP_079212157.1 and WP_079212480.1) or (WP_007876099.1 and WP_007876101.1 and WP_079212157.1 and WP_079212480.1 and WP_079213909.1).
- ATP [cytosol] + H2O [cytosol] + L histidinylhistidine [periplasm] → ADP [cytosol] + H+ [cytosol] + L histidinylhistidine [cytosol] + Phosphate [cytosol]. L Histidinylhistidine  His His  transport via ABC system  periplasm, encoded by (WP_007876099.1 and WP_007876101.1 and WP_079212157.1 and WP_079212480.1) or (WP_007876099.1 and WP_007876101.1 and WP_007876103.1 and WP_079212157.1 and WP_079212480.1) or (WP_007876099.1 and WP_007876101.1 and WP_079212157.1 and WP_079212480.1 and WP_079213909.1).
- ATP [cytosol] + H2O [cytosol] + Leucylleucine [periplasm] → ADP [cytosol] + H+ [cytosol] + Leucylleucine [cytosol] + Phosphate [cytosol]. L leucylleucine  leuleu  transport via ABC system  periplasm, encoded by (WP_007876099.1 and WP_007876101.1 and WP_079212157.1 and WP_079212480.1) or (WP_007876099.1 and WP_007876101.1 and WP_007876103.1 and WP_079212157.1 and WP_079212480.1) or (WP_007876099.1 and WP_007876101.1 and WP_079212157.1 and WP_079212480.1 and WP_079213909.1).
- ATP [cytosol] + H2O [cytosol] + Phenylacetaldehyde [periplasm] → ADP [cytosol] + H+ [cytosol] + Phenylacetaldehyde [cytosol] + Phosphate [cytosol]. Phenylacetaldehyde transport via ABC system  periplasm, encoded by WP_079212167.1.
- ATP [cytosol] + H2O [cytosol] + Phenethylamine [periplasm] → ADP [cytosol] + H+ [cytosol] + Phenethylamine [cytosol] + Phosphate [cytosol]. Phenyl ethylamine transport via ABC system  periplasm, encoded by WP_079212167.1.
- ATP [cytosol] + H2O [cytosol] + Siroheme [periplasm] → ADP [cytosol] + H+ [cytosol] + Phosphate [cytosol] + Siroheme [cytosol]. Siroheme transport via ABC system  periplasm to cytosol, encoded by WP_007878905.1 and WP_007878910.1 and WP_064321625.1.
- ATP [cytosol] + H2O [cytosol] + Urea [periplasm] → ADP [cytosol] + H+ [cytosol] + Phosphate [cytosol] + Urea [cytosol]. Urea transport via ABC system (periplasm), encoded by (WP_079210555.1 and WP_079210556.1 and WP_079210557.1 and WP_079210558.1) or (WP_079210557.1 and WP_079210558.1 and WP_079211214.1 and WP_079211258.1).

Genes: WP_007878228.1, WP_007878229.1, WP_064321461.1, WP_079213142.1, WP_007876099.1, WP_007876101.1, WP_079212157.1, WP_079212480.1, WP_007876103.1, WP_079213909.1, WP_079213802.1, WP_007874831.1, WP_007877709.1, WP_079213391.1, WP_007874829.1, WP_007879349.1, WP_039859731.1, WP_079210567.1, WP_007877612.1, WP_079212155.1, WP_079212156.1, WP_231195658.1, WP_079213872.1, WP_007879908.1, WP_079213636.1, WP_079213637.1, WP_007876799.1, WP_007876804.1, WP_039860190.1, WP_039860196.1, WP_079213962.1, WP_007879990.1, WP_064322024.1, WP_079213607.1, WP_079213608.1, WP_079212167.1, WP_007878905.1, WP_007878910.1, WP_064321625.1, WP_079210555.1, WP_079210556.1, WP_079210557.1, WP_079210558.1, WP_079211214.1, WP_079211258.1

Subsystem: Transport, ABC system